Miscellaneous in Escherichia coli MP020940 1
Subsystem of AGORA2 Escherichia coli MP020940 1, a genome-scale metabolic model of Escherichia coli MP020940 1, version 2.01. It holds 15 reactions and 29 genes.

reaction | equation | compartment | EC | gene rule | PMID
AAPAT: ADP:alpha-D-aldose-1-phosphate adenylyltransferase | ADP + beta-L-Aldose 1-phosphate <=> ADP-aldose + hydrogenphosphate | cytosol | - | WP_001090379.1 | -
AMDH: Amide hydrolase | Amide + Water <=> R total + Ammonium | cytosol | - | WP_001295506.1 or ECMP0209401_RS23460 | -
CSDPGS: cyclic 2,3-diphosphoglycerate synthase | 2,3-bisphosphonato-D-glycerate(5-) + ATP + proton <=> ADP + Cyclic 2,3-bisphospho-D-glycerate + hydrogenphosphate | cytosol | - | WP_001219242.1 or ECMP0209401_RS16945 | -
GLYALDPP: D-Glyceraldehyde 3-phosphate phosphatase | L-arginine + Glyceraldehyde 3-phosphate <=> proton + L-N2-(2-Carboxyethyl)arginine + hydrogenphosphate | cytosol | - | ECMP0209401_RS19485 or WP_000357259.1 | -
H2CO3D: Carboxylic Acid Dissociation | Carbon dioxide + Water <=> proton + Bicarbonate | cytosol | 4.2.1.1 | WP_000651599.1 or ECMP0209401_RS01410 or ECMP0209401_RS02680 or WP_000658652.1 | -
HMR_9492: Peptidylproline Cis-Trans-Isomerase | Peptidylproline-(Omega=0) <=> Peptidylproline-(Omega=180) | cytosol | 5.2.1.8 | WP_000861334.1 or WP_000969368.1 | -
HMR_9522: Aminoacyl-tRNA Aminoacylhydrolase | N-Substituted-Aminoacyl-tRNA + Water => N-Substituted-Amino-Acid + tRNA | cytosol | 3.1.1.29 | ECMP0209401_RS22710 | -
OHNADOR: alcohol:NAD+ oxidoreductase | 2-Hydroxymethylnaphthalene + Nicotinamide adenine dinucleotide <=> 2-Naphthaldehyde + proton + Nicotinamide adenine dinucleotide - reduced | cytosol | - | ECMP0209401_RS09645 or WP_000737355.1 or ECMP0209401_RS07945 or WP_001443420.1 or ECMP0209401_RS02610 or ECMP0209401_RS28440 or ECMP0209401_RS21450 | -
OHOR: alcohol:NAD+ oxidoreductase | 1-Hydroxymethylnaphthalene + Nicotinamide adenine dinucleotide <=> 1-Naphthaldehyde + proton + Nicotinamide adenine dinucleotide - reduced | cytosol | - | ECMP0209401_RS02610 or ECMP0209401_RS28440 or ECMP0209401_RS21450 or ECMP0209401_RS07945 or WP_000737355.1 or ECMP0209401_RS09645 or WP_001443420.1 | -
OPMEPH: Orthophosphoric-monoester phosphohydrolase (alkaline optimum) | Water + Phosphate monoester <=> proton + alcohol + hydrogenphosphate | cytosol | - | WP_000114237.1 | -
PDT: NAD+:peptide-diphthamide N-(ADP-D-ribosyl)transferase | Nicotinamide adenine dinucleotide + Peptide diphthamide <=> proton + Nicotinamide + Peptide N-(ADP-D-ribosyl)diphthamide | cytosol | - | ECMP0209401_RS00665 or WP_000477793.1 | -
POHNADOR: primary_alcohol:NAD+ oxidoreductase | Primary alcohol + Nicotinamide adenine dinucleotide <=> Aldehyde + proton + Nicotinamide adenine dinucleotide - reduced | cytosol | - | ECMP0209401_RS02610 or ECMP0209401_RS28440 or ECMP0209401_RS21450 or ECMP0209401_RS07945 or WP_000737355.1 or ECMP0209401_RS09645 or WP_001443420.1 | -
PPH: [Acetyl-CoA carboxylase] phosphate phosphohydrolase | [Acetyl-CoA carboxylase] phosphate + Water <=> [Acetyl-CoA carboxylase] + proton + hydrogenphosphate | cytosol | - | WP_000482901.1 or WP_000057866.1 | -
PRDX: Peroxidase (Multiple Substrates) | Hydrogen peroxide + methanol => formaldehyde + 2 Water | cytosol | 1.11.1.21, 1.11.1.6, 1.11.1.7 | (ECMP0209401_RS23385 or ECMP0209401_RS11045) or (ECMP0209401_RS23385 or WP_001199172.1) | -
SOHOR: Secondary_alcohol:NAD+ oxidoreductase | Secondary alcohol + Nicotinamide adenine dinucleotide <=> proton + Ketone + Nicotinamide adenine dinucleotide - reduced | cytosol | - | ECMP0209401_RS02610 or ECMP0209401_RS21450 or ECMP0209401_RS28440 or ECMP0209401_RS07945 or ECMP0209401_RS09645 or WP_000737355.1 or WP_001443420.1 | -